L-isoleucine biosynthesis II in an organism or community that the file does not name
Subsystem of B_wexlerae (DriesClose/Validation-PaRMMoSaHN), a genome-scale metabolic model of an organism or community that the file does not name. It holds 16 reactions and 10 genes.

reaction | equation | compartment | EC | gene rule | PMID
L-Leucine:2-oxoglutarate aminotransferase | 2-Oxoglutarate + L-Leucine <-> L-Glutamate + 4MOP | cytosol | 2.6.1.42 | KMAKEL_03075 | -
L-Valine:2-oxoglutarate aminotransferase | 2-Oxoglutarate + L-Valine <-> L-Glutamate + 3-Methyl-2-oxobutanoate | cytosol | 2.6.1.42 | KMAKEL_03075 | -
L-Isoleucine:2-oxoglutarate aminotransferase | 2-Oxoglutarate + L-Isoleucine <-> L-Glutamate + 3MOP | cytosol | 2.6.1.42 | KMAKEL_03075 | -
2,3-Dihydroxy-3-methylbutanoate hydro-lyase | 2,3-Dihydroxy-isovalerate -> H2O + 3-Methyl-2-oxobutanoate | cytosol | 4.2.1.9 | KMAKEL_18090 | -
(R)-2-Methylmalate hydro-lyase | D-Citramalate <-> H2O + Citraconate | cytosol | 4.2.1.35 | (KMAKEL_08230 or KMAKEL_08240) and (KMAKEL_08235 or KMAKEL_08245) | -
(R)-2,3-Dihydroxy-3-methylbutanoate hydro-lyase | (2R)-2,3-dihydroxy-3-methylbutanoate -> H2O + 3-Methyl-2-oxobutanoate | cytosol | 4.2.1.9 | KMAKEL_18090 | -
pyruvate:pyruvate acetaldehydetransferase (decarboxylating) | H+ + 2 Pyruvate -> CO2 + ALCTT | cytosol | 2.2.1.6, 4.1.3.18 | KMAKEL_08775 or KMAKEL_13665 or KMAKEL_18095 | -
2-Acetolactate pyruvate-lyase (carboxylating) | ALCTT + TPP <-> Pyruvate + 2-Hydroxyethyl-ThPP | cytosol | 2.2.1.6, 4.1.3.18 | KMAKEL_08775 or KMAKEL_13665 or KMAKEL_18095 | -
pyruvate:thiamin diphosphate acetaldehydetransferase (decarboxylating) | H+ + Pyruvate + TPP -> CO2 + 2-Hydroxyethyl-ThPP | cytosol | 2.2.1.6, 4.1.3.18 | KMAKEL_08775 or KMAKEL_13665 or KMAKEL_18095 | -
(S)-2-Aceto-2-hydroxybutanoate pyruvate-lyase (carboxylating) | 2-Hydroxyethyl-ThPP + 2-Oxobutyrate <-> TPP + 2-Aceto-2-hydroxybutanoate | cytosol | 2.2.1.6, 4.1.3.18 | KMAKEL_08775 or KMAKEL_13665 or KMAKEL_18095 | -
(S)-2-Acetolactate pyruvate-lyase (carboxylating) | TPP + (2S)-2-hydroxy-2-methyl-3-oxobutanoate <-> Pyruvate + 2-Hydroxyethyl-ThPP | cytosol | 2.2.1.6, 4.1.3.18 | KMAKEL_08775 or KMAKEL_13665 or KMAKEL_18095 | -
pyruvate:2-oxobutanoate acetaldehydetransferase (decarboxylating) | H+ + Pyruvate + 2-Oxobutyrate -> CO2 + 2-Aceto-2-hydroxybutanoate | cytosol | 2.2.1.6, 4.1.3.18 | KMAKEL_08775 or KMAKEL_13665 or KMAKEL_18095 | -
ketol-acid reductoisomerase (2-Acetolactate) | H+ + NADPH + 2-Aceto-2-hydroxybutanoate <-> NADP + 2,3-Dihydroxy-3-methylvalerate | cytosol | 1.1.1.86, 1.1.1.89 | KMAKEL_00840 | -
(R)-2,3-Dihydroxy-3-methylpentanoate hydro-lyase | 2,3-Dihydroxy-3-methylvalerate -> H2O + 3MOP | cytosol | 4.2.1.9 | KMAKEL_18090 | -
dihydroxy-acid dehydratase (2,3-dihydroxy-3-methylpentanoate) | 2,3-Dihydroxy-3-methylvalerate -> H2O + (R)-2-Oxo-3-methylpentanoate | cytosol | 4.2.1.9 | KMAKEL_18090 | -
pyruvate:pyruvate acetaldehydetransferase (decarboxylating) | H+ + 2 Pyruvate -> CO2 + (2S)-2-hydroxy-2-methyl-3-oxobutanoate | cytosol | 2.2.1.6, 4.1.3.18 | KMAKEL_08775 or KMAKEL_13665 or KMAKEL_18095 | -